Pyrimidine synthesis in Escherichia coli P0305260 1
Subsystem of AGORA2 Escherichia coli P0305260 1, a genome-scale metabolic model of Escherichia coli P0305260 1, version 2.01. It holds 23 reactions and 17 genes.

reaction | equation | compartment | EC | gene rule | PMID
Carbamoyl-Phosphate Synthase (Glutamine-Hydrolysing) | 2 ATP + L-glutamine + H2O + Bicarbonate → 2 ADP + Carbamoyl phosphate + L-glutamate + 2 H+ + phosphate | cytosol | 6.3.5.5 | 1125644.3.4581_4.peg or 1125644.3.4582_1.peg | -
aspartate carbamoyltransferase | L-aspartate + Carbamoyl phosphate → N-Carbamoyl-L-aspartate + H+ + phosphate | cytosol | 2.1.3.2 | 1125644.3.4435_5.peg | -
Dihydroorotase | (S)-dihydroorotate + H2O ⇌ N-Carbamoyl-L-aspartate + H+ | cytosol | 3.5.2.3 | 1125644.3.1041_6.peg | -
CTP Synthase (Glutamine) | ATP + L-glutamine + H2O + UTP → ADP + CTP + L-glutamate + 2 H+ + phosphate | cytosol | 6.3.4.2 | 1125644.3.2828_19.peg | -
dihydoorotic acid dehydrogenase (quinone8) | (S)-dihydroorotate + Ubiquinone-8 → Orotate + Ubiquinol-8 | cytosol | 1.3.5.2 | 1125644.3.922_12.peg | -
Orotidine-5-phosphate pyrophosphate phosphoribosyltransferase | Orotate + 5-Phospho-alpha-D-ribose 1-diphosphate → Orotidine 5-phosphate + Diphosphate | cytosol | 2.4.2.10 | 1125644.3.3712_13.peg | -
Orotidine-5-Phosphate Decarboxylase | H+ + Orotidine 5-phosphate → CO2 + UMP | cytosol | 4.1.1.23 | 1125644.3.1307_14.peg | -
dihydroorotic acid (menaquinone-8) | (S)-dihydroorotate + Menaquinone 8 → Menaquinol 8 + Orotate | cytosol | 1.3.5.2 | 1125644.3.922_12.peg | -
Uridine Kinase (ATP:Uridine) | ATP + Uridine → ADP + H+ + UMP | cytosol | 2.7.1.213, 2.7.1.48 | ECP03052601_RS10945 | -
cytidine kinase (dCTP:Cytidine) | Cytidine + dCTP → CMP + dCDP + H+ | cytosol | 2.7.1.48 | ECP03052601_RS10945 | -
cytidine kinase (dUTP:Cytidine) | Cytidine + dUTP → CMP + dUDP + H+ | cytosol | 2.7.1.48 | ECP03052601_RS10945 | -
cytidine kinase (dATP:Cytidine) | Cytidine + dATP → CMP + dADP + H+ | cytosol | 2.7.1.48 | ECP03052601_RS10945 | -
cytidine kinase (dGTP:Cytidine) | Cytidine + dGTP → CMP + dGDP + H+ | cytosol | 2.7.1.48 | ECP03052601_RS10945 | -
cytidine kinase (dTTP:Cytidine) | Cytidine + dTTP → CMP + dTDP + H+ | cytosol | 2.7.1.48 | ECP03052601_RS10945 | -
uridine kinase (GTP:Uridine) | GTP + Uridine → GDP + H+ + UMP | cytosol | 2.7.1.48 | ECP03052601_RS10945 | -
uridine kinase (ITP:Uridine) | ITP(3-) + Uridine → H+ + IDP(3-) + UMP | cytosol | 2.7.1.48 | ECP03052601_RS10945 | -
uridine kinase (UTP:Uridine) | Uridine + UTP → H+ + UDP + UMP | cytosol | 2.7.1.48 | ECP03052601_RS10945 | -
uridine kinase (dCTP:Uridine) | dCTP + Uridine → dCDP + H+ + UMP | cytosol | 2.7.1.48 | ECP03052601_RS10945 | -
uridine kinase (dUTP:Uridine) | dUTP + Uridine → dUDP + H+ + UMP | cytosol | 2.7.1.48 | ECP03052601_RS10945 | -
uridine kinase (dATP:Uridine) | dATP + Uridine → dADP + H+ + UMP | cytosol | 2.7.1.48 | ECP03052601_RS10945 | -
uridine kinase (dGTP:Uridine) | dGTP + Uridine → dGDP + H+ + UMP | cytosol | 2.7.1.48 | ECP03052601_RS10945 | -
uridine kinase (dTTP:Uridine) | dTTP + Uridine → dTDP + H+ + UMP | cytosol | 2.7.1.48 | ECP03052601_RS10945 | -
yUMP synthetase | alpha-D-Ribose 5-phosphate + uracil ⇌ H2O + Pseudouridine 5-phosphate | cytosol | 4.2.1.70 | (ECP03052601_RS12235 and ECP03052601_RS16380) or (ECP03052601_RS11530 and ECP03052601_RS23430 and ECP03052601_RS06650 and ECP03052601_RS13680 and ECP03052601_RS05730 and ECP03052601_RS05480) | -

Genes: 1125644.3.4435_5.peg, 1125644.3.4581_4.peg, 1125644.3.4582_1.peg, 1125644.3.2828_19.peg, 1125644.3.922_12.peg, 1125644.3.1041_6.peg, 1125644.3.1307_14.peg, 1125644.3.3712_13.peg, ECP03052601_RS10945, ECP03052601_RS12235, ECP03052601_RS16380, ECP03052601_RS11530, ECP03052601_RS23430, ECP03052601_RS06650, ECP03052601_RS13680, ECP03052601_RS05730, ECP03052601_RS05480